A KEGG organism pathway
Organism: Ralstonia solanacearum PSI07 (Prokaryotes > Bacteria > Betaproteobacteria > Ralstonia)
Derived from the reference map by orthology, which does not show that the pathway is active here.

[Reaction sequence 1]
Step 1: Sulfate => Adenylyl sulfate. ATP + Sulfate <=> Diphosphate + Adenylyl sulfate (R00529, EC 2.7.7.4). Catalysed by sulfate adenylyltransferase subunit 1: cysN (RPSI07_1053); sulfate adenylyltransferase subunit 2: cysD (RPSI07_1052).
Step 2: Adenylyl sulfate => 3'-Phosphoadenylyl sulfate. ATP + Adenylyl sulfate <=> ADP + 3'-Phosphoadenylyl sulfate (R00509, EC 2.7.1.25). Catalysed by adenylylsulfate kinase: cysC (RPSI07_mp0114), cysC (RPSI07_mp1348).
Step 3: 3'-Phosphoadenylyl sulfate => Sulfite. Thioredoxin + 3'-Phosphoadenylyl sulfate <=> Thioredoxin disulfide + Sulfite + Adenosine 3',5'-bisphosphate (R02021, EC 1.8.4.8). Catalysed by phosphoadenosine phosphosulfate reductase: cysH (RPSI07_1051).
Step 4: Sulfite => Hydrogen sulfide. Hydrogen sulfide + 3 NADP+ + 3 H2O <=> Sulfite + 3 NADPH + 3 H+ (R00858, EC 1.8.1.2). Catalysed by sulfite reductase (NADPH) hemoprotein beta-component: cysI (RPSI07_1049).

[Further reactions]
Thiosulfate => Tetrathionate. 2 Thiosulfate + 2 Ferricytochrome c <=> Tetrathionate + 2 Ferrocytochrome c (R00029, EC 1.8.2.2). Catalysed by thiosulfate dehydrogenase: RPSI07_mp0102.
Thiosulfate => Sulfate. Thiosulfate + 5 H2O + 8 Ferricytochrome c <=> 2 Sulfate + 8 Ferrocytochrome c + 10 H+ (R10151). Catalysed by L-cysteine S-thiosulfotransferase: RPSI07_0191; L-cysteine S-thiosulfotransferase: RPSI07_0192; S-sulfosulfanyl-L-cysteine sulfohydrolase: RPSI07_0194; sulfur-oxidizing protein SoxY: soxY (RPSI07_0188); sulfur-oxidizing protein SoxZ: soxZ (RPSI07_0189).
Hydrogen sulfide => Sulfur. Hydrogen sulfide + 2 Ferricytochrome c <=> Sulfur + 2 Ferrocytochrome c + 2 H+ (R09499, EC 1.8.2.3). Catalysed by sulfide dehydrogenase [flavocytochrome c] flavoprotein chain: soxF (RPSI07_0185); cytochrome subunit of sulfide dehydrogenase: RPSI07_0184.
Hydrogen sulfide => L-Cysteine. O-Acetyl-L-serine + Hydrogen sulfide <=> L-Cysteine + Acetate (R00897, EC 2.5.1.47). Catalysed by cysteine synthase: cysK (RPSI07_mp0255).

The pathway described above: Sulfur cycle - Ralstonia solanacearum PSI07
KEGG pathway rsl01320
Class: Pathway map

[Modules complete in this genome]
Cysteine biosynthesis, serine => cysteine (M00021)
Sulfur oxidation, SOX system, thiosulfate => sulfate (M00595)
Sulfide oxidation, sulfide => sulfur (M00985)
